KBase model GCF_001028625.1: Riboflavin metabolism
Organism: Pelagerythrobacter marensis
9 reactions and 6 genes.
The model file names no subsystems; reactions are grouped by the subsystem or pathway that their identifiers have in BiGG, VMH, KEGG or MetaCyc, so a group may be only a fragment of its pathway.

1. D-ribulose 5-phosphate formate-lyase (L-3,4-dihydroxybutan-2-one 4-phosphate-forming) (rxn05040_c0), EC 4.1.99.12
   D-Ribulose5-phosphate -> Formate + H+ + 3-4-dihydroxy-2-butanone4-phosphate  (cytosol)
   Genes: AM2010_RS08155 and AM2010_RS12360

2. 5-amino-6-(D-ribitylamino)uracil butanedionetransferase (rxn03080_c0), EC 2.5.1.78
   4--1-D-Ribitylamino-5-aminouracil + 3-4-dihydroxy-2-butanone4-phosphate <-> 2 H2O + Phosphate + H+ + 6-7-Dimethyl-8--1-D-ribityllumazine  (cytosol)
   Genes: AM2010_RS04255

3. 6,7-Dimethyl-8-(1-D-ribityl)lumazine:6,7-dimethyl-8-(1-D-ribityl)lumazine 2,3-butanediyltransferase (rxn00048_c0), EC 2.5.1.9
   H+ + 2 6-7-Dimethyl-8--1-D-ribityllumazine -> Riboflavin + 4--1-D-Ribitylamino-5-aminouracil  (cytosol)
   Genes: AM2010_RS09310

4. ATP:riboflavin 5'-phosphotransferase (rxn00392_c0), EC 2.7.1.26
   ATP + Riboflavin <-> ADP + FMN + H+  (cytosol)
   Genes: AM2010_RS10835

5. ATP:FMN adenylyltransferase (rxn00122_c0), EC 2.7.7.2
   ATP + FMN -> PPi + FAD  (cytosol)
   Genes: AM2010_RS10835

6. GTP 7,8-8,9-dihydrolase (diphosphate-forming) (rxn00300_c0), EC 3.5.4.25
   3 H2O + GTP -> PPi + Formate + 3 H+ + 2,5-Diamino-6-(5'-phosphoribosylamino)-4-pyrimidineone  (cytosol)
   Genes: AM2010_RS08155 and AM2010_RS12360

7. 2,5-Diamino-6-hydroxy-4-(5-phosphoribosylamino)-pyrimidine 2-aminohydrolase (rxn02475_c0), EC 3.5.4.26
   H2O + H+ + 2,5-Diamino-6-(5'-phosphoribosylamino)-4-pyrimidineone -> NH3 + 5-Amino-6--5-phosphoribosylaminouracil  (cytosol)
   Genes: AM2010_RS09305

8. 5-amino-6-(5-phosphoribitylamino)uracil:NADP+ 1'-oxidoreductase (rxn02474_c0), EC 1.1.1.193
   NADP + 5-Amino-6--5-phosphoribitylaminouracil <-> NADPH + H+ + 5-Amino-6--5-phosphoribosylaminouracil  (cytosol)
   Genes: AM2010_RS09305

9. pyrimidine phosphatase (rxn05039_c0), EC 3.1.3.-, 3.1.3.104
   H2O + 5-Amino-6--5-phosphoribitylaminouracil -> Phosphate + 4--1-D-Ribitylamino-5-aminouracil  (cytosol)